One subsystem of filtered-Reactions.tbl (DriesClose/Validation-PaRMMoSaHN), a genome-scale metabolic model of an organism or community that the file does not name: 8 reactions and 3 genes.

reaction | equation | compartment | EC | gene rule | PMID
D-glucose-6-phosphate aldose-ketose-isomerase | D-glucose-6-phosphate <=> D-fructose-6-phosphate | cytosol | 5.3.1.9 | KDHFCO_12730 | -
beta-D-Glucose 6-phosphate ketol-isomerase | beta-D-Glucose 6-phosphate <=> D-fructose-6-phosphate | cytosol | 5.3.1.9 | KDHFCO_12730 | -
D-glucose-6-phosphate:NADP+ 1-oxidoreductase | NADP + D-glucose-6-phosphate <=> H+ + NADPH + 6-phospho-D-glucono-1-5-lactone | cytosol | 1.1.1.49 | KDHFCO_13005 | -
6-Phospho-D-glucono-1,5-lactone lactonohydrolase | H2O + 6-phospho-D-glucono-1-5-lactone => H+ + 6-Phospho-D-gluconate | cytosol | 3.1.1.31 | KDHFCO_12635 | -
beta-D-Glucose-6-phosphate:NADP+ 1-oxoreductase | NADP + beta-D-Glucose 6-phosphate <=> H+ + NADPH + 6-phospho-D-glucono-1-5-lactone | cytosol | 1.1.1.49 | KDHFCO_13005 | -
D-glucose-6-phosphate:NADP+ 1-oxidoreductase | NADP + 6-O-phosphonato-alpha-D-glucopyranose <=> H+ + NADPH + 6-phospho-D-glucono-1-5-lactone | cytosol | 1.1.1.49 | KDHFCO_13005 | -
alpha-D-Glucose 6-phosphate ketol-isomerase | D-glucose-6-phosphate <=> beta-D-Glucose 6-phosphate | cytosol | 5.3.1.9 | KDHFCO_12730 | -
alpha-D-Glucose 6-phosphate ketol-isomerase | 6-O-phosphonato-alpha-D-glucopyranose <=> 6-O-phosphonato-beta-D-fructofuranose | cytosol | 5.3.1.9 | KDHFCO_12730 | -

Subsystem: formaldehyde oxidation I